SRR9222105.asm1 (Gibbons-Lab/2021_microbiome_course_data): Glycine, serine and threonine metabolism
Organism: an organism or community that the file does not name
8 reactions and 7 genes.
The model file names no subsystems; reactions are grouped by the subsystem or pathway that their identifiers have in BiGG, VMH, KEGG or MetaCyc, so a group may be only a fragment of its pathway.

- Glycine + H+ + Succinyl-CoA ⇌ 5-Amino-4-oxopentanoate + CO2 + CoA in the cytosol. ALAS, no gene assigned.
- Choline + NADP+ → Betaine aldehyde + H+ + NADPH in the cytosol. CHOLD3, encoded by k141_30_243.
- L-2,4-Diaminobutanoate + 2-Oxoglutarate + H+ → L-Aspartate 4-semialdehyde + L-Glutamate in the cytosol. DABAAT (EC 2.6.1.76), encoded by k141_47_65. Rhea 11160, 11161; KEGG R06977; MetaNetX MNXR97074.
- 2-Oxobutanoate + CoA + NAD+ → CO2 + NADH + Propanoyl-CoA in the cytosol. 2-Oxobutanoate dehydrogenase, cytosolic, encoded by k141_56_22. Rhea 33223, 33224; MetaNetX MNXR102133.
- L-Serine → 2-aminoprop-2-enoate + H2O + H+ in the cytosol. SERDA, encoded by k141_55_17.
- 2-aminoprop-2-enoate + H2O + H+ → Ammonium + Pyruvate in the cytosol. APDH, no gene assigned.
- L-Serine ⇌ D-Serine in the cytosol. Serine racemase (EC 5.1.1.10, 5.1.1.18), encoded by k141_30_414 or k141_5_111. Rhea 10980, 10981; KEGG R00589; MetaNetX MNXR104348.
- L-Serine → H+ + Ammonia + Pyruvate in the cytosol. L-serine ammonia-lyase (EC 4.3.1.15, 4.3.1.17, 4.3.1.19), encoded by k141_61_252. Rhea 19169, 19170; KEGG R00220, R00223; MetaNetX MNXR104339.